Degradation of aromatic compounds - Enterobacter sp. 638
KEGG pathway ent01220
Organism: Enterobacter sp. 638 (Prokaryotes > Bacteria > Enterobacteria > Enterobacter)
The steps and any description are KEGG's general ones. This genome's genes are matched to them by orthology.
Class: Pathway map

Microorganisms are known to be capable of degrading diverse chemical substances including man-made chemicals in the environment that are mostly aromatic compounds. This diagram illustrates combination patterns of reaction modules for biodegradation of aromatic compounds, consisting of three main types of ring dihydroxylation modules, followed by meta- or ortho-cleavage modules, together with an optional preprocessing module for converting methyl group to carboxyl group on the aromatic ring.

Reactions:
  2-Hydroxymuconate <=> gamma-Oxalocrotonate (R03966, EC 5.3.2.6). Catalysed by 4-oxalocrotonate tautomerase: Ent638_2084.
  Acetaldehyde => Acetyl-CoA. Acetaldehyde + CoA + NAD+ <=> Acetyl-CoA + NADH + H+ (R00228, EC 1.2.1.10). Catalysed by acetaldehyde dehydrogenase / alcohol dehydrogenase: Ent638_2304.
  2-Hydroxy-5-methyl-cis,cis-muconate <=> 2-Oxo-5-methyl-cis-muconate (R05389, EC 5.3.2.6). Catalysed by 4-oxalocrotonate tautomerase: Ent638_2084.
  Phenol => 4-Hydroxybenzoate. 4-Hydroxybenzoate <=> Phenol + CO2 (R01238, EC 4.1.1.61). Catalysed by flavin prenyltransferase: Ent638_2860.
  1-Hydroxymethylnaphthalene => 1-Naphthaldehyde. 1-Hydroxymethylnaphthalene + NAD+ <=> 1-Naphthaldehyde + NADH + H+ (R06917, EC 1.1.1.1). Catalysed by alcohol dehydrogenase: Ent638_4074; S-(hydroxymethyl)glutathione dehydrogenase / alcohol dehydrogenase: Ent638_1960; acetaldehyde dehydrogenase / alcohol dehydrogenase: Ent638_2304; alcohol dehydrogenase: Ent638_0142, Ent638_4074.
  (2-Naphthyl)methanol => 2-Naphthaldehyde. (2-Naphthyl)methanol + NAD+ <=> 2-Naphthaldehyde + NADH + H+ (R06927, EC 1.1.1.1). Catalysed by alcohol dehydrogenase: Ent638_4074; S-(hydroxymethyl)glutathione dehydrogenase / alcohol dehydrogenase: Ent638_1960; acetaldehyde dehydrogenase / alcohol dehydrogenase: Ent638_2304; alcohol dehydrogenase: Ent638_0142, Ent638_4074.
